A KEGG organism pathway
Organism: Pseudomonas aeruginosa B136-33 (Prokaryotes > Bacteria > other Gammaproteobacteria > Pseudomonas)
Derived from the reference map by orthology, which does not show that the pathway is active here.

Reaction sequence 1 (genes listed for only part of it)
(1) CO2 + D-Ribulose 1,5-bisphosphate => 3-Phospho-D-glycerate. Reaction R00024. No gene is listed for this step.
(2) 3-Phospho-D-glycerate => 3-Phospho-D-glyceroyl phosphate. ATP + 3-Phospho-D-glycerate <=> ADP + 3-Phospho-D-glyceroyl phosphate (R01512, EC 2.7.2.3). Catalysed by phosphoglycerate kinase: pgk (G655_02795).
(3) 3-Phospho-D-glyceroyl phosphate => D-Glyceraldehyde 3-phosphate. D-Glyceraldehyde 3-phosphate + Orthophosphate + NAD+ <=> 3-Phospho-D-glyceroyl phosphate + NADH + H+ (R01061, EC 1.2.1.12). Catalysed by glyceraldehyde 3-phosphate dehydrogenase (phosphorylating): G655_08865, G655_09780.
(4) D-Glyceraldehyde 3-phosphate <=> Glycerone phosphate (R01015, EC 5.3.1.1). Catalysed by triosephosphate isomerase (TIM): tpiA (G655_25020).
(5) D-Glyceraldehyde 3-phosphate + Glycerone phosphate => D-Fructose 1,6-bisphosphate. D-Fructose 1,6-bisphosphate <=> Glycerone phosphate + D-Glyceraldehyde 3-phosphate (R01068, EC 4.1.2.13). Catalysed by fructose-bisphosphate aldolase, class II: G655_02810.
(6) D-Fructose 1,6-bisphosphate => D-Fructose 6-phosphate. D-Fructose 1,6-bisphosphate + H2O <=> D-Fructose 6-phosphate + Orthophosphate (R00762, EC 3.1.3.11). Catalysed by fructose-1,6-bisphosphatase I: G655_26900.
(7) D-Fructose 6-phosphate + D-Glyceraldehyde 3-phosphate <=> D-Erythrose 4-phosphate + D-Xylulose 5-phosphate (R01067, EC 2.2.1.1). Catalysed by transketolase: G655_02775.
(8) D-Erythrose 4-phosphate + Glycerone phosphate => Sedoheptulose 1,7-bisphosphate. Sedoheptulose 1,7-bisphosphate <=> Glycerone phosphate + D-Erythrose 4-phosphate (R01829, EC 4.1.2.13). Catalysed by fructose-bisphosphate aldolase, class II: G655_02810.
(9) From the product of step 7: D-Erythrose 4-phosphate + D-Fructose 6-phosphate => Sedoheptulose 7-phosphate + D-Glyceraldehyde 3-phosphate. Reaction R08575. No gene is listed for this step.
(10) From the product of step 8: Sedoheptulose 1,7-bisphosphate => Sedoheptulose 7-phosphate. Reaction R01845. No gene is listed for this step.
(11) Sedoheptulose 7-phosphate + D-Glyceraldehyde 3-phosphate <=> D-Ribose 5-phosphate + D-Xylulose 5-phosphate (R01641, EC 2.2.1.1). Catalysed by transketolase: G655_02775.
(12) D-Ribose 5-phosphate => D-Ribulose 5-phosphate. Reaction R01056. No gene is listed for this step.
(13) From the product of step 11: D-Xylulose 5-phosphate => D-Ribulose 5-phosphate. D-Ribulose 5-phosphate <=> D-Xylulose 5-phosphate (R01529, EC 5.1.3.1). Catalysed by ribulose-phosphate 3-epimerase: G655_03070.
(14) D-Ribulose 5-phosphate => D-Ribulose 1,5-bisphosphate. Reaction R01523. No gene is listed for this step.

Reaction sequence 2 (genes listed for only part of it)
(1) Phosphoenolpyruvate => Oxaloacetate. Orthophosphate + Oxaloacetate <=> H2O + Phosphoenolpyruvate + CO2 (R00345, EC 4.1.1.31). Catalysed by phosphoenolpyruvate carboxylase: G655_06360.
(2) Oxaloacetate <=> L-Aspartate. Reaction R00355. No gene is listed for this step.
(3) L-Aspartate <=> Oxaloacetate. Reaction R00355. No gene is listed for this step.
(4) Oxaloacetate => Phosphoenolpyruvate. ATP + Oxaloacetate <=> ADP + Phosphoenolpyruvate + CO2 (R00341, EC 4.1.1.49). Catalysed by phosphoenolpyruvate carboxykinase (ATP): G655_27335.

Further reactions
  (S)-Malate <=> Pyruvate + CO2. (S)-Malate + NADP+ <=> Pyruvate + CO2 + NADPH + H+ (R00216, EC 1.1.1.40). Catalysed by malate dehydrogenase (oxaloacetate-decarboxylating)(NADP+): G655_26580.

Other genes on the map
  G655_01670: ribose-5-phosphate isomerase
  G655_10890: transaldolase

This pathway is Carbon fixation in photosynthetic organisms - Pseudomonas aeruginosa B136-33.
KEGG pathway psg00710
Class: Metabolism > Energy metabolism
